model_updatedBiggDatabase (BioSystemsUM/bit-analysis): Reactions with no subsystem (part 5 of 5)
Organism: an organism or community that the file does not name
733 reactions and 290 genes.

577. h2o c+4nphp c→pi c+4nph c (4NPHPP__cytop)
   4nphp c 4-Nitrophenyl phosphate + h2o c H2O H2O => pi c Phosphate + 4nph c 4-Nitrophenol  (cytosol)
   Genes: WP_011681278

578. atp c+gdp c⇌adp c+gtp c (NDPK1__cytop), EC 2.7.4.6
   gdp c GDP C10H12N5O11P2 + atp c ATP C10H12N5O13P3 <=> adp c ADP C10H12N5O10P2 + gtp c GTP C10H12N5O14P3  (cytosol)
   Genes: WP_002947909 or WP_014621699

579. h2o c+phitcoa c⇌hmpscoa c (PICH__cytop)
   phitcoa c E-Phenylitaconyl-CoA + h2o c H2O H2O <=> hmpscoa c (Hydroxymethylphenyl)succinyl-CoA  (cytosol)
   Genes: WP_002949770

580. 5aprbu c+h2o c→4r5au c+pi c (PMDPHT__cytop), EC 3.1.3.104
   5aprbu c 5-Amino-6-(5'-phosphoribitylamino)uracil + h2o c H2O H2O => pi c Phosphate + 4r5au c 4-(1-D-Ribitylamino)-5-aminouracil  (cytosol)

581. odecoa c→od2coa c (CTECOAI8__cytop), EC 5.3.3.8
   odecoa c Octadecenoyl-CoA (n-C18:1CoA) => od2coa c Trans-Octadec-2-enoyl-CoA  (cytosol)
   Genes: WP_002949770

582. 3hodcoa c⇌h2o c+od2coa c (ECOAH8__cytop), EC 4.2.1.134, 4.2.1.17
   3hodcoa c (S)-3-Hydroxyoctadecanoyl-CoA <=> od2coa c Trans-Octadec-2-enoyl-CoA + h2o c H2O H2O  (cytosol)
   Genes: WP_002949770

583. 3hdcoa c⇌dc2coa c+h2o c (ECOAH4__cytop), EC 4.2.1.17, 4.2.1.74
   3hdcoa c (S)-3-Hydroxydecanoyl-CoA <=> dc2coa c Trans-Dec-2-enoyl-CoA + h2o c H2O H2O  (cytosol)
   Genes: WP_002949770

584. h2o c+cadprib c→adprib c (cADPR__cytop)
   cadprib c Cyclic adenosine diphosphate ribose(cADPR) + h2o c H2O H2O => adprib c ADPribose C15H21N5O14P2  (cytosol)

585. atp c+duri c→adp c+dump c+h c (DURIK1__cytop), EC 2.7.1.145, 2.7.1.21
   duri c Deoxyuridine + atp c ATP C10H12N5O13P3 => adp c ADP C10H12N5O10P2 + h c H+ + dump c DUMP C9H11N2O8P  (cytosol)
   Genes: WP_011225787

586. h2o p+murein5px4p p→murein5p4p p (MDDEP3pp__cytop)
   murein5px4p p Two disacharide linked murein units, pentapeptide crosslinked tetrapeptide (A2pm->D-ala) (middle of chain) + h2o p H2O H2O => murein5p4p p Two linked disacharide pentapeptide and tetrapeptide murein units (uncrosslinked, middle of chain)  (periplasm)

587. h2o p+murein5p4p p→ala D p+murein4p4p p (MDDCP4pp__cytop), EC 3.4.16.4
   murein5p4p p Two linked disacharide pentapeptide and tetrapeptide murein units (uncrosslinked, middle of chain) + h2o p H2O H2O => ala D p D-Alanine + murein4p4p p Two linked disacharide tetrapeptide murein units (uncrosslinked, middle of chain)  (periplasm)

588. h2o p+murein4p4p p→ala D p+murein4p3p p (MLDCP1Bpp__cytop), EC 3.4.17.13
   h2o p H2O H2O + murein4p4p p Two linked disacharide tetrapeptide murein units (uncrosslinked, middle of chain) => ala D p D-Alanine + murein4p3p p Two linked disacharide tetrapeptide and tripeptide murein units (uncrosslinked, middle of chain)  (periplasm)

589. h2o p+murein4p3p p→ala D p+murein3p3p p (MLDCP2Bpp__cytop), EC 3.4.17.13
   murein4p3p p Two linked disacharide tetrapeptide and tripeptide murein units (uncrosslinked, middle of chain) + h2o p H2O H2O => ala D p D-Alanine + murein3p3p p Two linked disacharide tripeptide murein units (uncrosslinked, middle of chain)  (periplasm)

590. dhap h→pi h+mthgxl h (MGSAc__cytop)
   dhap h Dihydroxyacetone phosphate => pi h Phosphate + mthgxl h Methylglyoxal  (chloroplast)

591. pe pf 18 1 18 2 r+m4gacpail pf 18 0 18 1 16 0 r→dag pf 18 1 18 2 r+mem3gacpail pf 18 0 18 1 16 0 r (H4ET4er_18_1_18_2__cytop)
   m4gacpail pf 18 0 18 1 16 0 r Tetramannosyl-glucosaminyl-acylphosphatidyl inositol(plasmodium,C18:0,C18:1,C16:0) + pe pf 18 1 18 2 r Phosphatidyl ethanolamine(plasmodium,C18:1,C18:2) => dag pf 18 1 18 2 r Diacylglycerol(plasmodium,C18:1,C18:2) + mem3gacpail pf 18 0 18 1 16 0 r Mannosyl,phosphoethanolaminyl,trimannosyl-glucosaminyl-acylphosphatidyl inositol(plasmodium,C18:0,C18:1,C16:0)  (endoplasmic reticulum)

592. h m+3ophb m→co2 m+2oph m (OPHBDCm__cytop)
   h m H+ + 3ophb m 3-Octaprenyl-4-hydroxybenzoate => 2oph m 2-Octaprenylphenol + co2 m CO2 CO2  (mitochondria)

593. h m+nadph m+o2 m+2oph m→h2o m+nadp m+2ohph m (OPHHXym__cytop)
   o2 m O2 O2 + 2oph m 2-Octaprenylphenol + nadph m Nicotinamide adenine dinucleotide phosphate - reduced + h m H+ => 2ohph m 2-Octaprenyl-6-hydroxyphenol + h2o m H2O H2O + nadp m Nicotinamide adenine dinucleotide phosphate  (mitochondria)

594. anhgm4p p+h2o p→ala D p+anhgm3p p (AGM4PCPpp__cytop)
   h2o p H2O H2O + anhgm4p p N-Acetyl-D-glucosamine(anhydrous)N-Acetylmuramyl-tetrapeptide => ala D p D-Alanine + anhgm3p p N-Acetyl-D-glucosamine(anhydrous)N-Acetylmuramyl-tripeptide  (periplasm)

595. atp c+cytd c→adp c+cmp c+h c (CYTDK1__cytop), EC 2.7.1.48, 2.7.1.213
   cytd c Cytidine + atp c ATP C10H12N5O13P3 => adp c ADP C10H12N5O10P2 + h c H+ + cmp c CMP C9H12N3O8P  (cytosol)
   Genes: WP_002946476

596. 3hptcoa c⇌h2o c+pt2coa c (VECOAH__cytop)
   3hptcoa c 3-Hydroxypentoyl-CoA <=> pt2coa c Pent-2-enoyl-CoA + h2o c H2O H2O  (cytosol)
   Genes: WP_002949770

597. o2 c+2.0n2ppn c→2.0h c+2.0no2 c+2.0acetone c (NPPDO__cytop), EC 1.13.11.32, 1.13.12.16
   2 n2ppn c 2-Nitropropane + o2 c O2 O2 => 2 h c H+ + 2 acetone c Acetone + 2 no2 c Nitrite  (cytosol)
   Genes: WP_011680780

598. gtp c+uri c→gdp c+h c+ump c (URIK2__cytop), EC 2.7.1.48
   uri c Uridine + gtp c GTP C10H12N5O14P3 => gdp c GDP C10H12N5O11P2 + h c H+ + ump c UMP C9H11N2O9P  (cytosol)
   Genes: WP_002946476

599. 3hocoa c⇌h2o c+oc2coa c (ECOAH3__cytop), EC 4.2.1.17, 4.2.1.74
   3hocoa c (S)-3-Hydroxyoctanoyl-CoA <=> oc2coa c Trans-Oct-2-enoyl-CoA + h2o c H2O H2O  (cytosol)
   Genes: WP_002949770

600. h m+nadph m+trdox m→nadp m+trdrd m (TRDRm__cytop), EC 1.6.4.5, 1.8.1.9
   nadph m Nicotinamide adenine dinucleotide phosphate - reduced + trdox m Oxidized thioredoxin + h m H+ => trdrd m Reduced thioredoxin + nadp m Nicotinamide adenine dinucleotide phosphate  (mitochondria)

601. hmbil h→h2o h+uppg1 h (UPP1S__cytop)
   hmbil h Hydroxymethylbilane => uppg1 h Uroporphyrinogen I + h2o h H2O H2O  (chloroplast)

602. ahdt c+h2o c→dhpmp c+h c+ppi c (DNTPPA__cytop), EC 3.6.1.67
   ahdt c 2-Amino-4-hydroxy-6-(erythro-1,2,3-trihydroxypropyl)dihydropteridine triphosphate + h2o c H2O H2O => h c H+ + ppi c Diphosphate + dhpmp c Dihydroneopterin monophosphate  (cytosol)
   Genes: WP_002947978 or WP_014621389

603. dhpmp c+h2o c→dhnpt c+pi c (DNMPPA__cytop)
   h2o c H2O H2O + dhpmp c Dihydroneopterin monophosphate => pi c Phosphate + dhnpt c Dihydroneopterin  (cytosol)

604. amp c+h2o c→adn c+pi c (NTD7__cytop), EC 3.1.3.5
   amp c AMP C10H12N5O7P + h2o c H2O H2O => pi c Phosphate + adn c Adenosine  (cytosol)
   Genes: WP_011681278

605. pe pf 18 2 18 2 r+m4gacpail pf 18 0 18 1 16 0 r→dag pf 18 2 18 2 r+mem3gacpail pf 18 0 18 1 16 0 r (H4ET4er_18_2_18_2__cytop)
   m4gacpail pf 18 0 18 1 16 0 r Tetramannosyl-glucosaminyl-acylphosphatidyl inositol(plasmodium,C18:0,C18:1,C16:0) + pe pf 18 2 18 2 r Phosphatidyl ethanolamine(plasmodium,C18:2,C18:2) => mem3gacpail pf 18 0 18 1 16 0 r Mannosyl,phosphoethanolaminyl,trimannosyl-glucosaminyl-acylphosphatidyl inositol(plasmodium,C18:0,C18:1,C16:0) + dag pf 18 2 18 2 r Diacylglycerol(plasmodium,C18:2,C18:2)  (endoplasmic reticulum)

606. h2o c+suc6p c→pi c+sucr c (SPP__cytop), EC 3.1.3.24
   suc6p c Sucrose 6-phosphate + h2o c H2O H2O => pi c Phosphate + sucr_c_Sucrose C12H22O11  (cytosol)

607. 4cml c→co2 c+h c+5odhf2a c (CMLDC__cytop), EC 4.1.1.44
   4cml c 4-Carboxymuconolactone => h c H+ + co2 c CO2 CO2 + 5odhf2a c 5-Oxo-4,5-dihydrofuran-2-acetate  (cytosol)
   Genes: WP_100262602

608. atp c+dcyt c→adp c+dcmp c+h c (ADADir__cytop), EC 2.7.1.74, 2.7.1.145, 2.7.1.213
   dcyt c Deoxycytidine + atp c ATP C10H12N5O13P3 => adp c ADP C10H12N5O10P2 + dcmp c DCMP C9H12N3O7P + h c H+  (cytosol)
   Genes: WP_002946476

609. dcmp c+h2o c→dump c+nh3 c (DCMPDA_1__cytop)
   dcmp c DCMP C9H12N3O7P + h2o c H2O H2O => dump c DUMP C9H11N2O8P + nh3 c Ammonia  (cytosol)
   Genes: WP_002951893

610. kdo2lipid4L c+myrsACP c→ACP c+lipa c (EDTXS2__cytop), EC 2.3.1.243
   kdo2lipid4L c KDO(2)-lipid IV(A) with laurate + myrsACP c Myristoyl-ACP (n-C14:0ACP) => lipa c KDO(2)-lipid (A) + ACP c Acyl carrier protein  (cytosol)

611. h2o p+murein5p5p p→ala D p+murein5p4p p (MDDCP3pp__cytop), EC 3.4.16.4
   murein5p5p p Two linked disacharide pentapeptide murein units (uncrosslinked, middle of chain) + h2o p H2O H2O => ala D p D-Alanine + murein5p4p p Two linked disacharide pentapeptide and tetrapeptide murein units (uncrosslinked, middle of chain)  (periplasm)

612. atp c+5fothf c→adp c+methf c+pi c (FTHFCL_1__cytop)
   5fothf c 5 Formyltetrahydrofolate + atp c ATP C10H12N5O13P3 => pi c Phosphate + adp c ADP C10H12N5O10P2 + methf c 5,10-Methenyltetrahydrofolate  (cytosol)
   Genes: WP_014621995

613. 2.0atp c→2.0ppi c+cdiamp c (DADNC__cytop)
   2 atp c ATP C10H12N5O13P3 => 2 ppi c Diphosphate + cdiamp c Cyclic diadenosine monophosphate  (cytosol)
   Genes: WP_002951083

614. man1p c⇌man6p c (PMANM__cytop), EC 5.4.2.8
   man1p c D-Mannose 1-phosphate <=> man6p c D-Mannose 6-phosphate  (cytosol)
   Genes: WP_011226155 or WP_011681046

615. LalaDgluMdapDala c+h2o c→LalaDgluMdap c+ala D c (4PCP__cytop)
   LalaDgluMdapDala c L-alanine-D-glutamate-meso-2,6-diaminoheptanedioate-D-alanine + h2o c H2O H2O => LalaDgluMdap c L-alanine-D-glutamate-meso-2,6-diaminoheptanedioate + ala D c D-Alanine  (cytosol)

616. LalaDgluMdap c+h2o c→26dap M c+LalaDglu c (LADGMDH__cytop)
   LalaDgluMdap c L-alanine-D-glutamate-meso-2,6-diaminoheptanedioate + h2o c H2O H2O => 26dap M c Meso-2,6-Diaminoheptanedioate + LalaDglu c L-alanine-D-glutamate  (cytosol)

617. LalaDglu c⇌LalaLglu c (ALAGLUE__cytop), EC 5.1.1.20
   LalaDglu c L-alanine-D-glutamate <=> LalaLglu c L-alanine-L-glutamate  (cytosol)

618. LalaLglu c+h2o c→ala L c+glu L c (LALGP__cytop), EC 3.4.13.18
   LalaLglu c L-alanine-L-glutamate + h2o c H2O H2O => glu L c L-Glutamate + ala L c L-Alanine  (cytosol)

619. h2o c+campp c→camp c+h c+pi c (CAMPP__cytop)
   campp c 3',5'-cyclic adenosine monophosphate-2'-phosphate + h2o c H2O H2O => pi c Phosphate + h c H+ + camp c CAMP C10H11N5O6P  (cytosol)

620. camp c+h2o c→amp c+h c (PDE1__cytop), EC 3.1.4.53, 3.1.4.17
   h2o c H2O H2O + camp c CAMP C10H11N5O6P => amp c AMP C10H12N5O7P + h c H+  (cytosol)

621. 15dap c+o2 c→h c+nh4 c+5aptn c (DAPO__cytop)
   15dap c 1,5-Diaminopentane + o2 c O2 O2 => h c H+ + 5aptn c 5-Aminopentanoate + nh4 c Ammonium  (cytosol)

622. gal c⇌a gal D c (GALM__cytop)
   gal c D-Galactose <=> a gal D c Alpha D galactose  (cytosol)
   Genes: WP_011226269

623. atp c+a gal D c→adp c+gal1p c+h c (GALK2__cytop)
   a gal D c Alpha D galactose + atp c ATP C10H12N5O13P3 => adp c ADP C10H12N5O10P2 + h c H+ + gal1p c Alpha-D-Galactose 1-phosphate  (cytosol)
   Genes: WP_014621783

624. pe pf 16 0 16 0 r+m4gacpail pf 18 0 18 1 16 0 r→dag pf 16 0 16 0 r+mem3gacpail pf 18 0 18 1 16 0 r (H4ET4er_16_0_16_0__cytop)
   m4gacpail pf 18 0 18 1 16 0 r Tetramannosyl-glucosaminyl-acylphosphatidyl inositol(plasmodium,C18:0,C18:1,C16:0) + pe pf 16 0 16 0 r Phosphatidyl ethanolamine(plasmodium,C16:0,C16:0) => dag pf 16 0 16 0 r Diacylglycerol(plasmodium,C16:0,C16:0) + mem3gacpail pf 18 0 18 1 16 0 r Mannosyl,phosphoethanolaminyl,trimannosyl-glucosaminyl-acylphosphatidyl inositol(plasmodium,C18:0,C18:1,C16:0)  (endoplasmic reticulum)

625. h2o c+mi1p D c→inost c+pi c (MI1PP__cytop), EC 3.1.3.25
   h2o c H2O H2O + mi1p D c 1D-myo-Inositol 1-phosphate => pi c Phosphate + inost c Myo-Inositol  (cytosol)
   Genes: WP_011681130

626. 2pg c⇌h2o c+pep c (ENO__cytop), EC 4.2.1.11
   2pg c D-Glycerate 2-phosphate <=> pep c Phosphoenolpyruvate + h2o c H2O H2O  (cytosol)
   Genes: WP_011680939

627. co2 c+h2o c+pep c→h c+oaa c+pi c (PPC__cytop), EC 4.1.1.31
   co2 c CO2 CO2 + pep c Phosphoenolpyruvate + h2o c H2O H2O => pi c Phosphate + h c H+ + oaa c Oxaloacetate  (cytosol)
   Genes: WP_011680994

628. dha c+pep c→dhap c+pyr c (DHAPT__cytop), EC 2.7.1.121
   pep c Phosphoenolpyruvate + dha c Dihydroxyacetone => pyr c Pyruvate + dhap c Dihydroxyacetone phosphate  (cytosol)

629. 3htdcoa c⇌h2o c+td2coa c (ECOAH6__cytop), EC 4.2.1.17, 4.2.1.74
   3htdcoa c (S)-3-Hydroxytetradecanoyl-CoA <=> td2coa c Trans-Tetradec-2-enoyl-CoA + h2o c H2O H2O  (cytosol)
   Genes: WP_002949770

630. h2o c+pgp pf 16 0 18 1 c→pi c+pglyc pf 16 0 18 1 c (PGPP_pf__cytop)
   pgp pf 16 0 18 1 c Phosphatidyl glycerophsophate(plasmodium) + h2o c H2O H2O => pi c Phosphate + pglyc pf 16 0 18 1 c Phosphatidyl glycerol(plasmodium)  (cytosol)

631. atp c+f1p c→adp c+fdp c+h c (FRUK__cytop), EC 2.7.1.56
   f1p c D-Fructose 1-phosphate + atp c ATP C10H12N5O13P3 => adp c ADP C10H12N5O10P2 + h c H+ + fdp c D-Fructose 1,6-bisphosphate  (cytosol)
   Genes: WP_014608013

632. pdx5p c+selcys c→ala L c+h c+pydx5p c+seln c (SELCYSLY2__cytop)
   pdx5p c Pyridoxine 5'-phosphate + selcys c Selenocysteine => pydx5p c Pyridoxal 5'-phosphate + h c H+ + seln c Selenide + ala L c L-Alanine  (cytosol)

633. h2o c+pydx5p c→pi c+pydx c (PYDXPP__cytop), EC 3.1.3.74
   pydx5p c Pyridoxal 5'-phosphate + h2o c H2O H2O => pi c Phosphate + pydx c Pyridoxal  (cytosol)
   Genes: WP_011681278

634. pe pf 16 0 18 1 r+m4gacpail pf 18 0 18 1 16 0 r→dag pf 16 0 18 1 r+mem3gacpail pf 18 0 18 1 16 0 r (H4ET4er_16_0_18_1__cytop)
   pe pf 16 0 18 1 r Phosphatidyl ethanolamine(plasmodium,C16:0,C18:1) + m4gacpail pf 18 0 18 1 16 0 r Tetramannosyl-glucosaminyl-acylphosphatidyl inositol(plasmodium,C18:0,C18:1,C16:0) => dag pf 16 0 18 1 r Diacylglycerol(plasmodium,C16:0,C18:1) + mem3gacpail pf 18 0 18 1 16 0 r Mannosyl,phosphoethanolaminyl,trimannosyl-glucosaminyl-acylphosphatidyl inositol(plasmodium,C18:0,C18:1,C16:0)  (endoplasmic reticulum)

635. adp c+h2o c→amp c+h c+pi c (NDP1__cytop), EC 3.6.1.15, 3.6.1.5, 3.1.3.2, 3.6.1.9, 3.6.1.53
   adp c ADP C10H12N5O10P2 + h2o c H2O H2O => amp c AMP C10H12N5O7P + pi c Phosphate + h c H+  (cytosol)
   Genes: WP_011681278

636. LalaDgluMdapDala p+h2o p→LalaDgluMdap p+ala D p (4PCPpp__cytop)
   LalaDgluMdapDala p L-alanine-D-glutamate-meso-2,6-diaminoheptanedioate-D-alanine + h2o p H2O H2O => ala D p D-Alanine + LalaDgluMdap p L-alanine-D-glutamate-meso-2,6-diaminoheptanedioate  (periplasm)

637. hdcoa c→hdd2coa c (CTECOAI7__cytop), EC 5.3.3.8
   hdcoa c Hexadecenoyl-CoA (n-C16:1CoA) => hdd2coa c Trans-Hexadec-2-enoyl-CoA  (cytosol)
   Genes: WP_002949770

638. 3hhdcoa c⇌h2o c+hdd2coa c (ECOAH7__cytop), EC 4.2.1.17, 4.2.1.74
   3hhdcoa c (S)-3-Hydroxyhexadecanoyl-CoA <=> h2o c H2O H2O + hdd2coa c Trans-Hexadec-2-enoyl-CoA  (cytosol)
   Genes: WP_002949770

639. 3hddcoa c⇌dd2coa c+h2o c (ECOAH5__cytop), EC 4.2.1.17, 4.2.1.74
   3hddcoa c (S)-3-Hydroxydodecanoyl-CoA <=> dd2coa c Trans-Dodec-2-enoyl-CoA + h2o c H2O H2O  (cytosol)
   Genes: WP_002949770

640. 23dhmb c→3mob c+h2o c (DHAD1__cytop), EC 4.2.1.9
   23dhmb c (R)-2,3-Dihydroxy-3-methylbutanoate => 3mob c 3-Methyl-2-oxobutanoate + h2o c H2O H2O  (cytosol)
   Genes: WP_011226435

641. fe2 c+ppp9 c→2.0h c+pheme c (FCLT__cytop), EC 4.99.1.1
   ppp9 c Protoporphyrin + fe2 c Fe2+ mitochondria => pheme c Protoheme C34H30FeN4O4 + 2 h c H+  (cytosol)
   Genes: WP_014621538

642. atp c+tag6p D c→adp c+h c+tagdp D c (PFK_2__cytop), EC 2.7.1.11, 2.7.1.144, 2.7.1.56
   atp c ATP C10H12N5O13P3 + tag6p D c D-Tagatose 6-phosphate => adp c ADP C10H12N5O10P2 + h c H+ + tagdp D c D-Tagatose 1,6-biphosphate  (cytosol)
   Genes: WP_014608013

643. amp c+gtp c⇌adp c+gdp c (ADK3__cytop), EC 2.7.4.4, 2.7.4.10
   amp c AMP C10H12N5O7P + gtp c GTP C10H12N5O14P3 <=> adp c ADP C10H12N5O10P2 + gdp c GDP C10H12N5O11P2  (cytosol)
   Genes: WP_002952136

644. atp c+hom L c→adp c+h c+phom c (HSK__cytop), EC 2.7.1.39
   hom L c L-Homoserine + atp c ATP C10H12N5O13P3 => adp c ADP C10H12N5O10P2 + h c H+ + phom c O-Phospho-L-homoserine  (cytosol)
   Genes: WP_011680830

645. h2o c+phom c→pi c+thr L c (THRS__cytop), EC 4.2.3.1
   phom c O-Phospho-L-homoserine + h2o c H2O H2O => pi c Phosphate + thr L c L-Threonine  (cytosol)
   Genes: WP_014622015

646. thr L c→acald c+gly c (THRA__cytop), EC 4.1.2.5, 4.1.2.48
   thr L c L-Threonine => acald c Acetaldehyde + gly c Glycine  (cytosol)
   Genes: WP_014621428 or WP_014621426

647. thr L c→2obut c+nh4 c (THRD_L__cytop), EC 4.3.1.19
   thr L c L-Threonine => 2obut c 2-Oxobutanoate + nh4 c Ammonium  (cytosol)
   Genes: WP_014622011 or WP_002949243 or WP_002950643 or WP_011226635

648. h2o c+mi14p c→pi c+mi4p D c (MI14PP__cytop), EC 3.1.3.57
   mi14p c 1D-myo-Inositol 1,4-bisphosphate + h2o c H2O H2O => pi c Phosphate + mi4p D c 1D-myo-Inositol 4-phosphate  (cytosol)

649. h2o c+mi4p D c→inost c+pi c (MI4PP__cytop), EC 3.1.3.25
   mi4p D c 1D-myo-Inositol 4-phosphate + h2o c H2O H2O => pi c Phosphate + inost c Myo-Inositol  (cytosol)

650. atp c+udcp c→adp c+h c+udcpp c (UDCPKr__cytop)
   udcp c Undecaprenol + atp c ATP C10H12N5O13P3 => adp c ADP C10H12N5O10P2 + h c H+ + udcpp c Undecaprenyl phosphate  (cytosol)
   Genes: WP_014621086

651. h2o p+murein5px4p p→ala D p+murein4px4p p (MDDCP1pp__cytop), EC 3.4.16.4
   murein5px4p p Two disacharide linked murein units, pentapeptide crosslinked tetrapeptide (A2pm->D-ala) (middle of chain) + h2o p H2O H2O => ala D p D-Alanine + murein4px4p p Two disacharide linked murein units, tetrapeptide corsslinked tetrapeptide (A2pm->D-ala) (middle of chain)  (periplasm)

652. h2o p+murein4px4p p→murein4p4p p (MDDEP1pp__cytop)
   murein4px4p p Two disacharide linked murein units, tetrapeptide corsslinked tetrapeptide (A2pm->D-ala) (middle of chain) + h2o p H2O H2O => murein4p4p p Two linked disacharide tetrapeptide murein units (uncrosslinked, middle of chain)  (periplasm)

653. h2o c+salcn6p c→g6p c+2hxmp c (S6PG__cytop), EC 3.2.1.86
   salcn6p c Salicin 6-phosphate + h2o c H2O H2O => 2hxmp c 2 Hydroxymethyl phenol C7H8O2 + g6p c D-Glucose 6-phosphate  (cytosol)
   Genes: WP_167316235

654. gdpmann c→gdpddman c+h2o c (GMAND__cytop), EC 4.2.1.47
   gdpmann c GDP-D-mannose => gdpddman c GDP-4-dehydro-6-deoxy-D-mannose + h2o c H2O H2O  (cytosol)
   Genes: WP_011681394

655. 2.0h l+2.0o2s l→h2o2 l+o2 l (SPODMl__cytop)
   2 o2s l Superoxide anion + 2 h l H+ => o2 l O2 O2 + h2o2 l Hydrogen peroxide  (lysosome)

656. pe pf 18 1 18 1 r+m4gacpail pf 18 0 18 1 16 0 r→dag pf 18 1 18 1 r+mem3gacpail pf 18 0 18 1 16 0 r (H4ET4er_18_1_18_1__cytop)
   m4gacpail pf 18 0 18 1 16 0 r Tetramannosyl-glucosaminyl-acylphosphatidyl inositol(plasmodium,C18:0,C18:1,C16:0) + pe pf 18 1 18 1 r Phosphatidyl ethanolamine(plasmodium,C18:1,C18:1) => dag pf 18 1 18 1 r Diacylglycerol(plasmodium,C18:1,C18:1) + mem3gacpail pf 18 0 18 1 16 0 r Mannosyl,phosphoethanolaminyl,trimannosyl-glucosaminyl-acylphosphatidyl inositol(plasmodium,C18:0,C18:1,C16:0)  (endoplasmic reticulum)

657. 5mta c+h2o c→5mtr c+ade c (MTAN__cytop), EC 3.2.2.16, 3.2.2.9
   h2o c H2O H2O + 5mta c 5-Methylthioadenosine => ade c Adenine + 5mtr c 5-Methylthio-D-ribose  (cytosol)
   Genes: WP_014621328

658. 2pg c⇌3pg c (PGM__cytop), EC 5.4.2.1, 5.4.2.12, 5.4.2.11
   2pg c D-Glycerate 2-phosphate <=> 3pg c 3-Phospho-D-glycerate  (cytosol)
   Genes: WP_011226119 or WP_014621066 or WP_014621614

659. 3hhcoa c⇌h2o c+hx2coa c (ECOAH2__cytop), EC 4.2.1.17, 4.2.1.74
   3hhcoa c (S)-3-Hydroxyhexanoyl-CoA <=> hx2coa c Trans-Hex-2-enoyl-CoA + h2o c H2O H2O  (cytosol)
   Genes: WP_002949770

660. h2o p+murein5px4p p→alaala p+murein3px4p p (MLDCP1App__cytop), EC 3.4.17.13
   murein5px4p p Two disacharide linked murein units, pentapeptide crosslinked tetrapeptide (A2pm->D-ala) (middle of chain) + h2o p H2O H2O => alaala p D-Alanyl-D-alanine + murein3px4p p Two disacharide linked murein units, tripeptide crosslinked tetrapeptide (A2pm->D-ala) (middle of chain)  (periplasm)

661. h2o p+murein3px4p p→murein4p3p p (MDDEP2pp__cytop)
   h2o p H2O H2O + murein3px4p p Two disacharide linked murein units, tripeptide crosslinked tetrapeptide (A2pm->D-ala) (middle of chain) => murein4p3p p Two linked disacharide tetrapeptide and tripeptide murein units (uncrosslinked, middle of chain)  (periplasm)

662. myrsACP c+kdo2lipid4Ln c→ACP c+lipan c (EDTXS2N__cytop)
   kdo2lipid4Ln c KDO(2)-lipid IV(A) with laurate (glucosediaminyl) + myrsACP c Myristoyl-ACP (n-C14:0ACP) => ACP c Acyl carrier protein + lipan c KDO(2)-lipid (A) (glucosediaminyl)  (cytosol)

663. atp c+5dpmev c→adp c+co2 c+ipdp c+pi c (DPMVD__cytop), EC 4.1.1.33
   5dpmev c R 5 Diphosphomevalonate C6H10O10P2 + atp c ATP C10H12N5O13P3 => pi c Phosphate + adp c ADP C10H12N5O10P2 + co2 c CO2 CO2 + ipdp c Isopentenyl diphosphate  (cytosol)
   Genes: WP_002947985

664. grdp c+ipdp c→frdp c+ppi c (GRTT__cytop), EC 2.5.1.10
   grdp c Geranyl diphosphate + ipdp c Isopentenyl diphosphate => ppi c Diphosphate + frdp c Farnesyl diphosphate  (cytosol)
   Genes: WP_011681253

665. frdp c+8.0ipdp c→8.0ppi c+udcpdp c (UDCPDPS__cytop), EC 2.5.1.31
   frdp c Farnesyl diphosphate + 8 ipdp c Isopentenyl diphosphate => 8 ppi c Diphosphate + udcpdp c Undecaprenyl diphosphate  (cytosol)
   Genes: WP_002949314

666. ipdp c⇌dmpp c (IPDDI__cytop), EC 5.3.3.2
   ipdp c Isopentenyl diphosphate <=> dmpp c Dimethylallyl diphosphate  (cytosol)
   Genes: WP_011680889

667. dmpp c+ipdp c→grdp c+ppi c (DMATT__cytop), EC 2.5.1.1
   dmpp c Dimethylallyl diphosphate + ipdp c Isopentenyl diphosphate => grdp c Geranyl diphosphate + ppi c Diphosphate  (cytosol)
   Genes: WP_011681253

668. 8.0ipdp c+ttc ggdp c→8.0ppi c+ddcpdp c (DDPDPS__cytop)
   ttc ggdp c Trans,trans,cis-Geranylgeranyl diphosphate + 8 ipdp c Isopentenyl diphosphate => 8 ppi c Diphosphate + ddcpdp c Dodecaprenyldiphosphate  (cytosol)

669. gtp c+thymd c→dtmp c+gdp c+h c (TMDK2__cytop)
   thymd c Thymidine C10H14N2O5 + gtp c GTP C10H12N5O14P3 => gdp c GDP C10H12N5O11P2 + h c H+ + dtmp c DTMP C10H13N2O8P  (cytosol)
   Genes: WP_011225787

670. 2.05aop c→h c+2.0h2o c+ppbng c (PPBNGS__cytop), EC 4.2.1.24
   2 5aop c 5-Amino-4-oxopentanoate => h c H+ + ppbng c Porphobilinogen + 2 h2o c H2O H2O  (cytosol)

671. h2o c+4.0ppbng c→hmbil c+4.0nh4 c (HMBS__cytop), EC 4.3.1.8, 2.5.1.61
   4 ppbng c Porphobilinogen + h2o c H2O H2O => hmbil c Hydroxymethylbilane + 4 nh4 c Ammonium  (cytosol)

672. hmbil c→h2o c+uppg3 c (UPP3S__cytop), EC 4.2.1.75
   hmbil c Hydroxymethylbilane => uppg3 c Uroporphyrinogen III + h2o c H2O H2O  (cytosol)

673. atp c+man c→adp c+h c+man6p c (HEX4__cytop), EC 2.7.1.1, 2.7.1.7
   man c D-Mannose + atp c ATP C10H12N5O13P3 => adp c ADP C10H12N5O10P2 + h c H+ + man6p c D-Mannose 6-phosphate  (cytosol)
   Genes: WP_011225772

674. malt c+malttr c→glc D c+maltttr c (AMALT1__cytop), EC 2.4.1.25
   malttr c Maltotriose C18H32O16 + malt c Maltose C12H22O11 => maltttr c Maltotetraose + glc D c D-Glucose  (cytosol)
   Genes: WP_041829042

675. malt c+maltttr c→glc D c+maltpt c (AMALT2__cytop), EC 2.4.1.25
   maltttr c Maltotetraose + malt c Maltose C12H22O11 => maltpt c Maltopentaose + glc D c D-Glucose  (cytosol)
   Genes: WP_041829042

676. malt c+maltpt c→glc D c+malthx c (AMALT3__cytop), EC 2.4.1.25
   maltpt c Maltopentaose + malt c Maltose C12H22O11 => malthx c Maltohexaose + glc D c D-Glucose  (cytosol)
   Genes: WP_041829042

677. malt c+malthx c→glc D c+malthp c (AMALT4__cytop), EC 2.4.1.25
   malthx c Maltohexaose + malt c Maltose C12H22O11 => glc D c D-Glucose + malthp c Maltoheptaose  (cytosol)
   Genes: WP_041829042

678. dhor S c+o2 c→h2o2 c+orot c (DHORDi__cytop), EC 1.3.99.11
   dhor S c (S)-Dihydroorotate + o2 c O2 O2 => h2o2 c Hydrogen peroxide + orot c Orotate C5H3N2O4  (cytosol)
   Genes: WP_014608411 or WP_014621544

679. anhgm4p c+h2o c→ala D c+anhgm3p c (AGM4PCP__cytop)
   anhgm4p c N-Acetyl-D-glucosamine(anhydrous)N-Acetylmuramyl-tetrapeptide + h2o c H2O H2O => ala D c D-Alanine + anhgm3p c N-Acetyl-D-glucosamine(anhydrous)N-Acetylmuramyl-tripeptide  (cytosol)

680. h m+nadph m+o2 m+2ommbl m→h2o m+nadp m+2omhmbl m (OMMBLHXym__cytop)
   2ommbl m 2-Octaprenyl-3-methyl-6-methoxy- 1,4-benzoquinol + o2 m O2 O2 + nadph m Nicotinamide adenine dinucleotide phosphate - reduced + h m H+ => h2o m H2O H2O + 2omhmbl m 2-Octaprenyl-3-methyl-5-hydroxy-6-methoxy-1,4-benzoquinol + nadp m Nicotinamide adenine dinucleotide phosphate  (mitochondria)

681. 2mcacn c+h2o c→micit c (MICITDr__cytop), EC 4.2.1.99
   2mcacn c Cis-2-Methylaconitate + h2o c H2O H2O => micit c Methylisocitrate  (cytosol)
   Genes: WP_014621729

682. ser L h+thf h⇌gly h+h2o h+mlthf h (GHMT2rc__cytop)
   ser L h L-Serine + thf h 5,6,7,8-Tetrahydrofolate <=> gly h Glycine + mlthf h 5,10-Methylenetetrahydrofolate + h2o h H2O H2O  (chloroplast)
   Genes: WP_014621428 or WP_014621426

683. atp c+fpram c→adp c+air c+2.0h c+pi c (PRAIS__cytop), EC 6.3.3.1
   fpram c 2-(Formamido)-N1-(5-phospho-D-ribosyl)acetamidine + atp c ATP C10H12N5O13P3 => pi c Phosphate + adp c ADP C10H12N5O10P2 + 2 h c H+ + air c 5-amino-1-(5-phospho-D-ribosyl)imidazole  (cytosol)
   Genes: WP_011680592

684. air c+h2o c→4ahmmp c+gcald c+0.5o2 c+pi c (AHMMPS_1__cytop)
   air c 5-amino-1-(5-phospho-D-ribosyl)imidazole + h2o c H2O H2O => pi c Phosphate + 4ahmmp c 4-Amino-5-hydroxymethyl-2-methylpyrimidine + gcald c Glycolaldehyde + 0.5 o2 c O2 O2  (cytosol)
   Genes: WP_002945950

685. 4ahmmp c+atp c→4ampm c+adp c+h c (HMPK1__cytop), EC 2.7.1.49
   4ahmmp c 4-Amino-5-hydroxymethyl-2-methylpyrimidine + atp c ATP C10H12N5O13P3 => adp c ADP C10H12N5O10P2 + h c H+ + 4ampm c 4-Amino-2-methyl-5-phosphomethylpyrimidine  (cytosol)
   Genes: WP_014621077

686. 4ampm c+atp c→2mahmp c+adp c (PMPK__cytop), EC 2.7.4.7
   4ampm c 4-Amino-2-methyl-5-phosphomethylpyrimidine + atp c ATP C10H12N5O13P3 => adp c ADP C10H12N5O10P2 + 2mahmp c 2-Methyl-4-amino-5-hydroxymethylpyrimidine diphosphate  (cytosol)
   Genes: WP_014621077

687. amp c+atp c⇌2.0adp c (ADK1__cytop), EC 2.7.4.3
   amp c AMP C10H12N5O7P + atp c ATP C10H12N5O13P3 <=> 2 adp c ADP C10H12N5O10P2  (cytosol)
   Genes: WP_002952136

688. 3c2hmp c⇌2ippm c+h2o c (IPPMIa__cytop), EC 4.2.1.33
   3c2hmp c 3-Carboxy-2-hydroxy-4-methylpentanoate <=> 2ippm c 2-Isopropylmaleate + h2o c H2O H2O  (cytosol)

689. atp c+gtp c→amp c+gdptp c+h c (GTPDPK__cytop), EC 2.7.6.5
   atp c ATP C10H12N5O13P3 + gtp c GTP C10H12N5O14P3 => amp c AMP C10H12N5O7P + gdptp c Guanosine 3'-diphosphate 5'-triphosphate + h c H+  (cytosol)
   Genes: WP_014621082 or WP_011681427

690. h2o m+acon C m⇌icit m (ACN_b_m__cytop)
   h2o m H2O H2O + acon C m Cis-Aconitate <=> icit m Isocitrate  (mitochondria)
   Genes: WP_014621729

691. adphep DD c→adphep LD c (AGMHE__cytop), EC 5.1.3.20
   adphep DD c ADP-D-glycero-D-manno-heptose => adphep LD c ADP-L-glycero-D-manno-heptose  (cytosol)

692. cytd c+gtp c→cmp c+gdp c+h c (CYTDK2__cytop), EC 2.7.1.48, 2.7.1.213
   cytd c Cytidine + gtp c GTP C10H12N5O14P3 => gdp c GDP C10H12N5O11P2 + h c H+ + cmp c CMP C9H12N3O8P  (cytosol)
   Genes: WP_002946476

693. h2o h+myrsACP h→ACP h+h h+ttdca h (FA140ACPHi_1__cytop), EC 3.1.2.14
   myrsACP h Myristoyl-ACP (n-C14:0ACP) + h2o h H2O H2O => h h H+ + ttdca h Tetradecanoate (n-C14:0) + ACP h Acyl carrier protein  (chloroplast)

694. gthox h+h h+nadph h⇌2.0gthrd h+nadp h (GDR_nadp_h__cytop), EC 1.8.1.7
   h h H+ + nadph h Nicotinamide adenine dinucleotide phosphate - reduced + gthox h Oxidized glutathione <=> nadp h Nicotinamide adenine dinucleotide phosphate + 2 gthrd h Reduced glutathione  (chloroplast)
   Genes: WP_014621191 or WP_014608095

695. 2.0gthrd h+grxox h→gthox h+grxrd h (GRXRc__cytop)
   2 gthrd h Reduced glutathione + grxox h Glutaredoxin (oxidized) => grxrd h Glutaredoxin (reduced) + gthox h Oxidized glutathione  (chloroplast)

696. gthox h+plrxrd h→2.0gthrd h+plrxox h (PLRXRc__cytop)
   plrxrd h Plasmoredoxin,reduced + gthox h Oxidized glutathione => 2 gthrd h Reduced glutathione + plrxox h Plasmoredoxin,oxidized  (chloroplast)

697. glu L h+h2o h+nadp h⇌akg h+h h+nadph h+nh4 h (GDH_nadp__cytop), EC 1.4.1.13, 1.4.1.3, 1.4.1.4
   nadp h Nicotinamide adenine dinucleotide phosphate + glu L h L-Glutamate + h2o h H2O H2O <=> akg h 2-Oxoglutarate + h h H+ + nadph h Nicotinamide adenine dinucleotide phosphate - reduced + nh4 h Ammonium  (chloroplast)
   Genes: WP_011680803

698. ddcaACP h+h h+malACP h→3omrsACP h+ACP h+co2 h (3OAS140_h__cytop)
   ddcaACP h Dodecanoyl-ACP (n-C12:0ACP) + malACP h Malonyl-[acyl-carrier protein] + h h H+ => co2 h CO2 CO2 + ACP h Acyl carrier protein + 3omrsACP h 3-Oxotetradecanoyl-[acyl-carrier protein]  (chloroplast)
   Genes: WP_011680782

699. acACP h+h h+malACP h→ACP h+actACP h+co2 h (3OAS40_h__cytop)
   acACP h Acetyl-ACP + malACP h Malonyl-[acyl-carrier protein] + h h H+ => actACP h Acetoacetyl-ACP + co2 h CO2 CO2 + ACP h Acyl carrier protein  (chloroplast)
   Genes: WP_011680782

700. butACP h+h h+malACP h→3ohexACP h+ACP h+co2 h (3OAS60_h__cytop)
   butACP h Butyryl-ACP (n-C4:0ACP) + malACP h Malonyl-[acyl-carrier protein] + h h H+ => co2 h CO2 CO2 + ACP h Acyl carrier protein + 3ohexACP h 3-Oxohexanoyl-[acyl-carrier protein]  (chloroplast)
   Genes: WP_011680782

701. h h+malACP h+ocACP h→3odecACP h+ACP h+co2 h (3OAS100_h__cytop)
   malACP h Malonyl-[acyl-carrier protein] + h h H+ + ocACP h Octanoyl-ACP (n-C8:0ACP) => 3odecACP h 3-Oxodecanoyl-[acyl-carrier protein] + co2 h CO2 CO2 + ACP h Acyl carrier protein  (chloroplast)
   Genes: WP_011680782

702. h h+hexACP h+malACP h→3ooctACP h+ACP h+co2 h (3OAS80_h__cytop)
   hexACP h Hexanoyl-ACP (n-C6:0ACP) + malACP h Malonyl-[acyl-carrier protein] + h h H+ => co2 h CO2 CO2 + ACP h Acyl carrier protein + 3ooctACP h 3-Oxooctanoyl-[acyl-carrier protein]  (chloroplast)
   Genes: WP_011680782

703. dcaACP h+h h+malACP h→3oddecACP h+ACP h+co2 h (3OAS120_h__cytop)
   malACP h Malonyl-[acyl-carrier protein] + h h H+ + dcaACP h Decanoyl-ACP (n-C10:0ACP) => co2 h CO2 CO2 + ACP h Acyl carrier protein + 3oddecACP h 3-Oxododecanoyl-[acyl-carrier protein]  (chloroplast)
   Genes: WP_011680782

704. dhap h+h h+nadh h⇌glyc3p h+nad h (G3PD1__cytop), EC 1.1.1.94, 1.1.1.8
   nadh h Nicotinamide adenine dinucleotide - reduced + h h H+ + dhap h Dihydroxyacetone phosphate <=> glyc3p h Glycerol 3-phosphate + nad h Nicotinamide adenine dinucleotide  (chloroplast)
   Genes: WP_011226601

705. coa h+nad h+pyr h→accoa h+co2 h+nadh h (PDHapi__cytop)
   coa h Coenzyme A + nad h Nicotinamide adenine dinucleotide + pyr h Pyruvate => nadh h Nicotinamide adenine dinucleotide - reduced + co2 h CO2 CO2 + accoa h Acetyl-CoA  (chloroplast)

706. h h+malACP h+myrsACP h→3opalmACP h+ACP h+co2 h (3OAS160_h__cytop)
   myrsACP h Myristoyl-ACP (n-C14:0ACP) + malACP h Malonyl-[acyl-carrier protein] + h h H+ => 3opalmACP h 3-Oxohexadecanoyl-[acyl-carrier protein] + co2 h CO2 CO2 + ACP h Acyl carrier protein  (chloroplast)
   Genes: WP_011680782

707. h2o p+murein5p5p p→alaala p+murein5p3p p (MLDCP2App__cytop), EC 3.4.17.13
   murein5p5p p Two linked disacharide pentapeptide murein units (uncrosslinked, middle of chain) + h2o p H2O H2O => murein5p3p p Two linked disacharide pentapeptide and tripeptide murein units (uncrosslinked, middle of chain) + alaala p D-Alanyl-D-alanine  (periplasm)

708. h2o p+murein5p3p p→ala D p+murein4p3p p (MDDCP5pp__cytop), EC 3.4.16.4
   murein5p3p p Two linked disacharide pentapeptide and tripeptide murein units (uncrosslinked, middle of chain) + h2o p H2O H2O => ala D p D-Alanine + murein4p3p p Two linked disacharide tetrapeptide and tripeptide murein units (uncrosslinked, middle of chain)  (periplasm)

709. h2o m+acon C m⇌cit m (ACN_a_m__cytop)
   h2o m H2O H2O + acon C m Cis-Aconitate <=> cit m Citrate  (mitochondria)
   Genes: WP_014621729

710. h2o h+palmACP h→ACP h+h h+hdca h (FA160ACPHi_1__cytop), EC 3.1.2.14
   palmACP h Palmitoyl-ACP (n-C16:0ACP) + h2o h H2O H2O => h h H+ + hdca h Hexadecanoate (n-C16:0) + ACP h Acyl carrier protein  (chloroplast)

711. elcr e+omclo e→elco e+omclr e (ELCYTI__cytop)
   elcr e Cathode (reduced) + omclo e Outer Membrane Cytochrome c type oxidized (low potential) => omclr e Outer Membrane Cytochrome c type reduced 1(low potential) + elco e Cathode (Oxidized)  (extracellular space)

712. 6hmhpt c+atp c→6hmhptpp c+amp c+h c (HPPK2__cytop), EC 2.7.6.3
   6hmhpt c 6-hydroxymethyl dihydropterin + atp c ATP C10H12N5O13P3 => 6hmhptpp c 6-hydroxymethyl-dihydropterin pyrophosphate + amp c AMP C10H12N5O7P + h c H+  (cytosol)
   Genes: WP_011681480

713. tdecoa c→td2coa c (CTECOAI6__cytop), EC 5.3.3.8
   tdecoa c Tetradecenoyl-CoA (n-C14:1CoA) => td2coa c Trans-Tetradec-2-enoyl-CoA  (cytosol)
   Genes: WP_002949770

714. atp c+thymd c→adp c+dtmp c+h c (TMDK1__cytop), EC 2.7.1.145, 2.7.1.21
   thymd c Thymidine C10H14N2O5 + atp c ATP C10H12N5O13P3 => adp c ADP C10H12N5O10P2 + h c H+ + dtmp c DTMP C10H13N2O8P  (cytosol)
   Genes: WP_011225787

715. atp c+gdp c→amp c+h c+ppgpp c (GDPDPK__cytop), EC 2.7.6.5
   gdp c GDP C10H12N5O11P2 + atp c ATP C10H12N5O13P3 => amp c AMP C10H12N5O7P + ppgpp c Guanosine 3',5'-bis(diphosphate) + h c H+  (cytosol)
   Genes: WP_014621082

716. 566.0h2o l+polypep l→64.0ala L c+10.0arg L c+22.0asn L c+30.0asp L c+6.0cys L c+12.0gln L c+24.0glu L c+44.0gly c+38.0his L c+76.0leu L c+46.0lys L c+4.0met L c+30.0phe L c+26.0pro L c+34.0ser L c+28.0thr L c+6.0trp L c+12.0tyr L c+60.0val L c (HBD2_2__cytop)
   polypep l Polypeptide [lysosome] + 566 h2o l H2O H2O [lysosome] => 28 thr L c L-Threonine [cytosol] + 10 arg L c L-Arginine [cytosol] + 44 gly c Glycine [cytosol] + 24 glu L c L-Glutamate [cytosol] + 22 asn L c L-Asparagine [cytosol] + 38 his L c L-Histidine [cytosol] + 6 trp L c L-Tryptophan [cytosol] + 64 ala L c L-Alanine [cytosol] + 60 val L c L-Valine [cytosol] + 6 cys L c L-Cysteine [cytosol] + 12 tyr L c L-Tyrosine [cytosol] + 26 pro L c L-Proline [cytosol] + 76 leu L c L-Leucine [cytosol] + 4 met L c L-Methionine [cytosol] + 46 lys L c L-Lysine [cytosol] + 30 asp L c L-Aspartate [cytosol] + 30 phe L c L-Phenylalanine [cytosol] + 34 ser L c L-Serine [cytosol] + 12 gln L c L-Glutamine [cytosol]

717. asn L c→h2o c+Asn X Ser Thr c (PS_asn__L_c__cytop)
   asn L c L-Asparagine => Asn X Ser Thr c Asn X Ser FSLASH Thr l + h2o c H2O H2O  (cytosol)

718. asn L c+h2o c→asp L c+nh4 c (ASNN__cytop), EC 3.5.1.38, 3.5.1.1, 3.5.5.4
   asn L c L-Asparagine + h2o c H2O H2O => asp L c L-Aspartate + nh4 c Ammonium  (cytosol)
   Genes: WP_041829159

719. itp c+uri c→h c+idp c+ump c (URIK3__cytop), EC 2.7.1.48
   uri c Uridine + itp c ITP C10H11N4O14P3 => h c H+ + idp c IDP C10H11N4O11P2 + ump c UMP C9H11N2O9P  (cytosol)
   Genes: WP_002946476

720. pe pf 16 0 18 2 r+m4gacpail pf 18 0 18 1 16 0 r→dag pf 16 0 18 2 r+mem3gacpail pf 18 0 18 1 16 0 r (H4ET4er_16_0_18_2__cytop)
   m4gacpail pf 18 0 18 1 16 0 r Tetramannosyl-glucosaminyl-acylphosphatidyl inositol(plasmodium,C18:0,C18:1,C16:0) + pe pf 16 0 18 2 r Phosphatidyl ethanolamine(plasmodium,C16:0,C18:2) => dag pf 16 0 18 2 r Diacylglycerol(plasmodium,C16:0,C18:2) + mem3gacpail pf 18 0 18 1 16 0 r Mannosyl,phosphoethanolaminyl,trimannosyl-glucosaminyl-acylphosphatidyl inositol(plasmodium,C18:0,C18:1,C16:0)  (endoplasmic reticulum)

721. atp c+uri c→adp c+h c+ump c (URIK1__cytop), EC 2.7.1.48, 2.7.1.213
   uri c Uridine + atp c ATP C10H12N5O13P3 => adp c ADP C10H12N5O10P2 + h c H+ + ump c UMP C9H11N2O9P  (cytosol)
   Genes: WP_002946476

722. atp c+pnto R c→4ppan c+adp c+h c (PNTK__cytop), EC 2.7.1.33
   pnto R c (R)-Pantothenate + atp c ATP C10H12N5O13P3 => adp c ADP C10H12N5O10P2 + h c H+ + 4ppan c D-4'-Phosphopantothenate  (cytosol)
   Genes: WP_002950487

723. 23dhmp c→3mop c+h2o c (DHAD2__cytop), EC 4.2.1.9
   23dhmp c (R)-2,3-Dihydroxy-3-methylpentanoate => 3mop c (S)-3-Methyl-2-oxopentanoate + h2o c H2O H2O  (cytosol)
   Genes: WP_011226435

724. h2o c+pdx5p c→pi c+pydxn c (PDXPP__cytop), EC 3.1.3.74
   pdx5p c Pyridoxine 5'-phosphate + h2o c H2O H2O => pi c Phosphate + pydxn c Pyridoxine  (cytosol)
   Genes: WP_011681278

725. h2o p+murein5px3p p→alaala p+murein3px3p p (MLDCP3App__cytop), EC 3.4.17.13
   murein5px3p p Two disacharide linked murein units, pentapeptide corsslinked tripeptide (A2pm->A2pm) (middle of chain) + h2o p H2O H2O => alaala p D-Alanyl-D-alanine + murein3px3p p Two disacharide linked murein units, tripeptide crosslinked tripeptide (A2pm->A2pm) (middle of chain)  (periplasm)

726. anhm c+atp c+h2o c→acmum6p c+adp c+h c (ANHMK__cytop)
   anhm c 1,6-anhydrous-N-Acetylmuramate + atp c ATP C10H12N5O13P3 + h2o c H2O H2O => adp c ADP C10H12N5O10P2 + h c H+ + acmum6p c N-acetylmuramate 6-phosphate  (cytosol)

727. atp c+ribflv c→adp c+fmn c+h c (RBFK__cytop), EC 2.7.1.26
   ribflv c Riboflavin C17H20N4O6 + atp c ATP C10H12N5O13P3 => adp c ADP C10H12N5O10P2 + h c H+ + fmn c FMN C17H19N4O9P  (cytosol)
   Genes: WP_011681127

728. ahdt c+2.0h2o c→dhnpt c+h c+pi c+ppi c (unkFol__cytop)
   ahdt c 2-Amino-4-hydroxy-6-(erythro-1,2,3-trihydroxypropyl)dihydropteridine triphosphate + 2 h2o c H2O H2O => pi c Phosphate + h c H+ + dhnpt c Dihydroneopterin + ppi c Diphosphate  (cytosol)

729. atp c+thm c→amp c+h c+thmpp c (TMDPK__cytop), EC 2.7.6.2
   atp c ATP C10H12N5O13P3 + thm c Thiamin => amp c AMP C10H12N5O7P + h c H+ + thmpp c Thiamine diphosphate  (cytosol)
   Genes: WP_014608709

730. h2o c+thmpp c→h c+pi c+thmmp c (TDP__cytop), EC 3.6.1.15
   thmpp c Thiamine diphosphate + h2o c H2O H2O => pi c Phosphate + h c H+ + thmmp c Thiamin monophosphate  (cytosol)
   Genes: WP_011681278

731. atp c+thmmp c→adp c+thmpp c (TMPK__cytop), EC 2.7.4.16
   thmmp c Thiamin monophosphate + atp c ATP C10H12N5O13P3 => adp c ADP C10H12N5O10P2 + thmpp c Thiamine diphosphate  (cytosol)

732. h2o c+thmmp c→pi c+thm c (THMP__cytop), EC 3.1.3.2
   thmmp c Thiamin monophosphate + h2o c H2O H2O => pi c Phosphate + thm c Thiamin  (cytosol)
   Genes: WP_011681278

733. h2o c+0.01pgp LLA c→pi c+0.01pg LLA c (PGPP_LLA__cytop)
   0.01 pgp LLA c Phosphatidylglycerophosphate lactis specific + h2o c H2O H2O => pi c Phosphate + 0.01 pg LLA c Phospatidylglycerol Lactis specific  (cytosol)